One subsystem of ecModel_batch (SysBioChalmers/EnzymeConstrained_humanModels), a genome-scale metabolic model of Homo sapiens: 3107 reactions and 348 genes (part 5 of 13).

906. HMR_5753
   alanine [cytosol] + asparagine [extracellular] + Na+ [extracellular] => alanine [extracellular] + asparagine [cytosol] + Na+ [cytosol]
   Genes: SLC7A6 or SLC1A5

907. Transport of Alanine by Y+Lat1 Or Y+Lat2 with Symporter of H
   alanine [extracellular] + arginine [cytosol] + H+ [extracellular] => alanine [cytosol] + arginine [extracellular] + H+ [cytosol]
   Genes: (SLC7A6 and SLC3A2) or (SLC7A7 and SLC3A2)

908. HMR_5768
   alanine [cytosol] + Na+ [extracellular] + valine [extracellular] => alanine [extracellular] + Na+ [cytosol] + valine [cytosol]
   Genes: SLC7A6

909. Transport of Hydroxy-Proline
   alanine [extracellular] + Na+ [extracellular] + trans-4-hydroxy-L-proline [cytosol] => alanine [cytosol] + Na+ [cytosol] + trans-4-hydroxy-L-proline [extracellular]
   Genes: SLC1A4

910. HMR_5783
   alanine [cytosol] + Na+ [extracellular] + threonine [extracellular] => alanine [extracellular] + Na+ [cytosol] + threonine [cytosol]
   Genes: SLC7A6 or SLC1A5 or SLC1A4

911. (reversible)
   alanine [extracellular] + glycine [cytosol] => alanine [cytosol] + glycine [extracellular]
   Genes: SLC7A5 or SLC3A2

912. HMR_5798
   alanine [cytosol] + homoserine [extracellular] + Na+ [extracellular] => alanine [extracellular] + homoserine [cytosol] + Na+ [cytosol]
   Genes: SLC7A6

913. (reversible)
   alanine [extracellular] + glutamine [cytosol] => alanine [cytosol] + glutamine [extracellular]
   Genes: SLC7A5 or SLC3A2

914. HMR_5813
   alanine [cytosol] + isoleucine [extracellular] + Na+ [extracellular] => alanine [extracellular] + isoleucine [cytosol] + Na+ [cytosol]
   Genes: SLC7A6

915. (reversible)
   alanine [extracellular] + serine [cytosol] => alanine [cytosol] + serine [extracellular]
   Genes: SLC7A5

916. HMR_5113
   alanine [cytosol] => alanine [mitochondria]
   Genes: SFXN1

917. L-Alanine Reversible Transport via Proton Symport, Lysosomal (reversible)
   alanine [cytosol] + H+ [cytosol] => alanine [lysosome] + H+ [lysosome]
   Genes: SLC36A1

918. HMR_5064
   alanine [lysosome] => alanine [cytosol]
   Genes: SLC36A1

919. Hydrolysis of Alanylalanine (reversible) (No1)
   2 alanine [cytosol] + 4.4803e-06 prot_Q96KP4 [extracellular] => H2O [cytosol] + D-Alanyl-D-Alanine [cytosol]
   Genes: CNDP2

920. Hydrolysis of Alanylalanine (No1)
   H2O [cytosol] + D-Alanyl-D-Alanine [cytosol] + 4.4803e-06 prot_Q96KP4 [extracellular] => 2 alanine [cytosol]
   Genes: CNDP2

921. L-Alanine Reversible Transport via Proton Symport, Lysosomal
   alanine [lysosome] + H+ [lysosome] => alanine [cytosol] + H+ [cytosol]
   Genes: SLC36A1

922. HMR_5079
   serine [extracellular] => serine [cytosol]
   Genes: SLC7A2 or SLC7A5 or SLC36A1 or SLC7A1 or SLC43A1 or SLC7A7 or SLC43A2

923. HMR_5501
   serine [cytosol] + tryptophan [extracellular] => serine [extracellular] + tryptophan [cytosol]
   Genes: SLC7A5

924. HMR_5487
   glutamine [cytosol] + serine [extracellular] => glutamine [extracellular] + serine [cytosol]
   Genes: SLC7A5 or SLC3A2

925. HMR_5308
   glutamine [extracellular] + Na+ [extracellular] => glutamine [cytosol] + Na+ [cytosol]
   Genes: SLC1A5 or SLC38A1 or SLC38A2

926. HMR_5078
   glutamine [cytosol] => glutamine [extracellular]
   Genes: SLC7A2 or SLC7A5 or SLC36A1 or SLC7A1 or SLC43A1 or SLC7A7 or SLC43A2

927. HMR_5310
   glutamine [extracellular] + H+ [cytosol] + 2 Na+ [extracellular] => glutamine [cytosol] + H+ [extracellular] + 2 Na+ [cytosol]
   Genes: SLC38A5

928. HMR_5459
   glutamine [cytosol] + glycine [extracellular] => glutamine [extracellular] + glycine [cytosol]
   Genes: SLC7A5

929. HMR_5492
   cysteine [cytosol] + glutamine [extracellular] => cysteine [extracellular] + glutamine [cytosol]
   Genes: SLC7A5 and SLC3A2

930. HMR_5084
   cysteine [extracellular] => cysteine [cytosol]
   Genes: SLC7A2 or SLC7A5 or SLC36A1 or SLC7A1 or SLC43A1 or SLC7A7 or SLC43A2

931. HMR_5465
   cysteine [cytosol] + glycine [extracellular] => cysteine [extracellular] + glycine [cytosol]
   Genes: SLC7A5

932. HMR_5552
   asparagine [cytosol] + cysteine [extracellular] => asparagine [extracellular] + cysteine [cytosol]
   Genes: SLC7A5

933. HMR_5088
   asparagine [extracellular] => asparagine [cytosol]
   Genes: SLC7A2 or SLC7A5 or SLC36A1 or SLC7A1 or SLC43A1 or SLC7A7 or SLC43A2

934. HMR_5468
   asparagine [cytosol] + glycine [extracellular] => asparagine [extracellular] + glycine [cytosol]
   Genes: SLC7A5

935. HMR_5311
   asparagine [extracellular] + Na+ [extracellular] => asparagine [cytosol] + Na+ [cytosol]
   Genes: SLC38A1 or SLC38A2

936. HMR_5495
   asparagine [cytosol] + glutamine [extracellular] => asparagine [extracellular] + glutamine [cytosol]
   Genes: SLC7A5

937. HMR_5313
   asparagine [extracellular] + H+ [cytosol] + 2 Na+ [extracellular] => asparagine [cytosol] + H+ [extracellular] + 2 Na+ [cytosol]
   Genes: SLC38A5

938. HMR_5507
   asparagine [cytosol] + serine [extracellular] => asparagine [extracellular] + serine [cytosol]
   Genes: SLC7A5

939. HMR_5752
   asparagine [extracellular] + glycine [cytosol] + Na+ [extracellular] => asparagine [cytosol] + glycine [extracellular] + Na+ [cytosol]
   Genes: SLC7A6

940. HMR_5518
   asparagine [cytosol] + methionine [extracellular] => asparagine [extracellular] + methionine [cytosol]
   Genes: SLC7A5

941. HMR_5754
   asparagine [extracellular] + glutamine [cytosol] + Na+ [extracellular] => asparagine [cytosol] + glutamine [extracellular] + Na+ [cytosol]
   Genes: SLC7A6 or SLC1A5

942. HMR_5528
   asparagine [cytosol] + tryptophan [extracellular] => asparagine [extracellular] + tryptophan [cytosol]
   Genes: SLC7A5

943. HMR_5755
   asparagine [extracellular] + Na+ [extracellular] + serine [cytosol] => asparagine [cytosol] + Na+ [cytosol] + serine [extracellular]
   Genes: SLC7A6 or SLC1A5

944. HMR_5537
   asparagine [cytosol] + phenylalanine [extracellular] => asparagine [extracellular] + phenylalanine [cytosol]
   Genes: SLC7A5

945. HMR_5756
   asparagine [extracellular] + methionine [cytosol] + Na+ [extracellular] => asparagine [cytosol] + methionine [extracellular] + Na+ [cytosol]
   Genes: SLC7A6

946. HMR_5545
   asparagine [cytosol] + tyrosine [extracellular] => asparagine [extracellular] + tyrosine [cytosol]
   Genes: SLC7A5

947. HMR_5757
   asparagine [extracellular] + Na+ [extracellular] + tryptophan [cytosol] => asparagine [cytosol] + Na+ [cytosol] + tryptophan [extracellular]
   Genes: SLC7A6

948. HMR_5558
   asparagine [cytosol] + leucine [extracellular] => asparagine [extracellular] + leucine [cytosol]
   Genes: SLC7A5

949. HMR_5758
   asparagine [extracellular] + Na+ [extracellular] + phenylalanine [cytosol] => asparagine [cytosol] + Na+ [cytosol] + phenylalanine [extracellular]
   Genes: SLC7A6

950. HMR_5563
   asparagine [cytosol] + proline [extracellular] => asparagine [extracellular] + proline [cytosol]
   Genes: SLC7A5

951. HMR_5759
   asparagine [extracellular] + Na+ [extracellular] + tyrosine [cytosol] => asparagine [cytosol] + Na+ [cytosol] + tyrosine [extracellular]
   Genes: SLC7A6

952. HMR_5568
   asparagine [cytosol] + valine [extracellular] => asparagine [extracellular] + valine [cytosol]
   Genes: SLC7A5

953. HMR_5760
   asparagine [extracellular] + cysteine [cytosol] + Na+ [extracellular] => asparagine [cytosol] + cysteine [extracellular] + Na+ [cytosol]
   Genes: SLC7A6 or SLC1A5

954. HMR_5569
   asparagine [cytosol] + threonine [extracellular] => asparagine [extracellular] + threonine [cytosol]
   Genes: SLC7A5

955. HMR_5761
   asparagine [extracellular] + leucine [cytosol] + Na+ [extracellular] => asparagine [cytosol] + leucine [extracellular] + Na+ [cytosol]
   Genes: SLC7A6

956. HMR_5570
   asparagine [cytosol] + homoserine [extracellular] => asparagine [extracellular] + homoserine [cytosol]
   Genes: SLC7A5

957. HMR_5762
   asparagine [extracellular] + Na+ [extracellular] + proline [cytosol] => asparagine [cytosol] + Na+ [cytosol] + proline [extracellular]
   Genes: SLC7A6

958. HMR_5571
   asparagine [cytosol] + isoleucine [extracellular] => asparagine [extracellular] + isoleucine [cytosol]
   Genes: SLC7A5

959. HMR_5763
   asparagine [extracellular] + Na+ [extracellular] + valine [cytosol] => asparagine [cytosol] + Na+ [cytosol] + valine [extracellular]
   Genes: SLC7A6

960. HMR_5597
   asparagine [cytosol] + glycine [extracellular] + Na+ [extracellular] => asparagine [extracellular] + glycine [cytosol] + Na+ [cytosol]
   Genes: SLC7A6 or SLC7A5

961. HMR_5764
   asparagine [extracellular] + Na+ [extracellular] + threonine [cytosol] => asparagine [cytosol] + Na+ [cytosol] + threonine [extracellular]
   Genes: SLC7A6 or SLC1A5

962. HMR_5627
   asparagine [cytosol] + glutamine [extracellular] + Na+ [extracellular] => asparagine [extracellular] + glutamine [cytosol] + Na+ [cytosol]
   Genes: SLC7A6 or SLC1A5

963. HMR_5765
   asparagine [extracellular] + homoserine [cytosol] + Na+ [extracellular] => asparagine [cytosol] + homoserine [extracellular] + Na+ [cytosol]
   Genes: SLC7A6

964. HMR_5642
   asparagine [cytosol] + Na+ [extracellular] + serine [extracellular] => asparagine [extracellular] + Na+ [cytosol] + serine [cytosol]
   Genes: SLC7A6 or SLC1A5

965. HMR_5766
   asparagine [extracellular] + isoleucine [cytosol] + Na+ [extracellular] => asparagine [cytosol] + isoleucine [extracellular] + Na+ [cytosol]
   Genes: SLC7A6

966. HMR_5657
   asparagine [cytosol] + methionine [extracellular] + Na+ [extracellular] => asparagine [extracellular] + methionine [cytosol] + Na+ [cytosol]
   Genes: SLC7A6 or SLC7A5

967. HMR_5882
   asparagine [extracellular] + lysine [cytosol] + Na+ [extracellular] => asparagine [cytosol] + lysine [extracellular] + Na+ [cytosol]
   Genes: SLC7A6

968. HMR_5672
   asparagine [cytosol] + Na+ [extracellular] + tryptophan [extracellular] => asparagine [extracellular] + Na+ [cytosol] + tryptophan [cytosol]
   Genes: SLC7A6 or SLC7A5

969. HMR_5883
   arginine [cytosol] + asparagine [extracellular] + Na+ [extracellular] => arginine [extracellular] + asparagine [cytosol] + Na+ [cytosol]
   Genes: SLC7A6

970. HMR_5068
   arginine [extracellular] => arginine [cytosol]
   Genes: SLC7A2 or SLC7A1

971. HMR_5578
   arginine [cytosol] + lysine [extracellular] => arginine [extracellular] + lysine [cytosol]
   Genes: SLC7A6 or SLC7A5 or SLC3A2

972. Putrescine Export via Putrescine/Arginine Exchanger, EC 3.6.3.44
   arginine [extracellular] + putrescine [cytosol] => arginine [cytosol] + putrescine [extracellular]
   Genes: SLC7A7 and SLC3A2

973. HMR_5582
   arginine [cytosol] + ornithine [extracellular] => arginine [extracellular] + ornithine [cytosol]
   Genes: SLC7A6 or SLC7A5

974. Transport by Y+Lat-2 into Extracellular Space
   arginine [extracellular] + N1-acetylspermidine [cytosol] => arginine [cytosol] + N1-acetylspermidine [extracellular]
   Genes: SLC7A6 and SLC3A2

975. HMR_5583
   arginine [cytosol] + histidine [extracellular] => arginine [extracellular] + histidine [cytosol]
   Genes: SLC7A6 or SLC7A5

976. (reversible)
   arginine [extracellular] + lysine [cytosol] => arginine [cytosol] + lysine [extracellular]
   Genes: SLC7A6 or SLC7A5 or SLC3A2

977. HMR_5584
   arginine [cytosol] + citrulline [extracellular] => arginine [extracellular] + citrulline [cytosol]
   Genes: SLC7A6 or SLC7A5

978. (reversible)
   arginine [extracellular] + ornithine [cytosol] => arginine [cytosol] + ornithine [extracellular]
   Genes: SLC7A6 or SLC7A5

979. HMR_5828
   arginine [cytosol] + glycine [extracellular] + Na+ [extracellular] => arginine [extracellular] + glycine [cytosol] + Na+ [cytosol]
   Genes: SLC7A6

980. (reversible)
   arginine [extracellular] + histidine [cytosol] => arginine [cytosol] + histidine [extracellular]
   Genes: SLC7A6 or SLC7A5

981. HMR_5838
   arginine [cytosol] + glutamine [extracellular] + Na+ [extracellular] => arginine [extracellular] + glutamine [cytosol] + Na+ [cytosol]
   Genes: SLC7A6

982. (reversible)
   arginine [extracellular] + citrulline [cytosol] => arginine [cytosol] + citrulline [extracellular]
   Genes: SLC7A6 or SLC7A5

983. HMR_5843
   arginine [cytosol] + Na+ [extracellular] + serine [extracellular] => arginine [extracellular] + Na+ [cytosol] + serine [cytosol]
   Genes: SLC7A6

984. HMR_5503
   serine [cytosol] + tyrosine [extracellular] => serine [extracellular] + tyrosine [cytosol]
   Genes: SLC7A5

985. HMR_5500
   methionine [cytosol] + serine [extracellular] => methionine [extracellular] + serine [cytosol]
   Genes: SLC7A5

986. HMR_5324
   methionine [extracellular] + Na+ [extracellular] => methionine [cytosol] + Na+ [cytosol]
   Genes: SLC38A1 or SLC38A2 or SLC22A5

987. HMR_5073
   methionine [cytosol] => methionine [extracellular]
   Genes: SLC7A2 or SLC7A5 or SLC36A1 or SLC7A1 or SLC43A1 or SLC7A7 or SLC43A2

988. HMR_5488
   glutamine [cytosol] + methionine [extracellular] => glutamine [extracellular] + methionine [cytosol]
   Genes: SLC7A5

989. HMR_5617
   glutamine [extracellular] + glycine [cytosol] + Na+ [extracellular] => glutamine [cytosol] + glycine [extracellular] + Na+ [cytosol]
   Genes: SLC7A6 or SLC7A5

990. HMR_5489
   glutamine [cytosol] + tryptophan [extracellular] => glutamine [extracellular] + tryptophan [cytosol]
   Genes: SLC7A5

991. HMR_5619
   glutamine [extracellular] + Na+ [extracellular] + serine [cytosol] => glutamine [cytosol] + Na+ [cytosol] + serine [extracellular]
   Genes: SLC7A6 or SLC1A5

992. HMR_5490
   glutamine [cytosol] + phenylalanine [extracellular] => glutamine [extracellular] + phenylalanine [cytosol]
   Genes: SLC7A5

993. HMR_5620
   glutamine [extracellular] + methionine [cytosol] + Na+ [extracellular] => glutamine [cytosol] + methionine [extracellular] + Na+ [cytosol]
   Genes: SLC7A6 or SLC7A5

994. HMR_5491
   glutamine [cytosol] + tyrosine [extracellular] => glutamine [extracellular] + tyrosine [cytosol]
   Genes: SLC7A5

995. HMR_5621
   glutamine [extracellular] + Na+ [extracellular] + tryptophan [cytosol] => glutamine [cytosol] + Na+ [cytosol] + tryptophan [extracellular]
   Genes: SLC7A6 or SLC7A5

996. HMR_5493
   glutamine [cytosol] + leucine [extracellular] => glutamine [extracellular] + leucine [cytosol]
   Genes: SLC7A5

997. HMR_5622
   glutamine [extracellular] + Na+ [extracellular] + phenylalanine [cytosol] => glutamine [cytosol] + Na+ [cytosol] + phenylalanine [extracellular]
   Genes: SLC7A6 or SLC7A5

998. HMR_5494
   glutamine [cytosol] + proline [extracellular] => glutamine [extracellular] + proline [cytosol]
   Genes: SLC7A5

999. HMR_5623
   glutamine [extracellular] + Na+ [extracellular] + tyrosine [cytosol] => glutamine [cytosol] + Na+ [cytosol] + tyrosine [extracellular]
   Genes: SLC7A6 or SLC7A5

1000. HMR_5496
   glutamine [cytosol] + valine [extracellular] => glutamine [extracellular] + valine [cytosol]
   Genes: SLC7A5

1001. HMR_5624
   cysteine [cytosol] + glutamine [extracellular] + Na+ [extracellular] => cysteine [extracellular] + glutamine [cytosol] + Na+ [cytosol]
   Genes: SLC7A6 or SLC1A5

1002. HMR_5707
   cysteine [extracellular] + glycine [cytosol] + Na+ [extracellular] => cysteine [cytosol] + glycine [extracellular] + Na+ [cytosol]
   Genes: SLC7A6

1003. HMR_5504
   cysteine [cytosol] + serine [extracellular] => cysteine [extracellular] + serine [cytosol]
   Genes: SLC7A5

1004. HMR_5709
   cysteine [extracellular] + glutamine [cytosol] + Na+ [extracellular] => cysteine [cytosol] + glutamine [extracellular] + Na+ [cytosol]
   Genes: SLC7A6 or SLC1A5 or SLC1A4

1005. HMR_5515
   cysteine [cytosol] + methionine [extracellular] => cysteine [extracellular] + methionine [cytosol]
   Genes: SLC7A5

1006. HMR_5710
   cysteine [extracellular] + Na+ [extracellular] + serine [cytosol] => cysteine [cytosol] + Na+ [cytosol] + serine [extracellular]
   Genes: SLC7A6 or SLC1A5 or SLC1A4

1007. HMR_5525
   cysteine [cytosol] + tryptophan [extracellular] => cysteine [extracellular] + tryptophan [cytosol]
   Genes: SLC7A5

1008. HMR_5711
   cysteine [extracellular] + methionine [cytosol] + Na+ [extracellular] => cysteine [cytosol] + methionine [extracellular] + Na+ [cytosol]
   Genes: SLC7A6

1009. HMR_5534
   cysteine [cytosol] + phenylalanine [extracellular] => cysteine [extracellular] + phenylalanine [cytosol]
   Genes: SLC7A5

1010. HMR_5712
   cysteine [extracellular] + Na+ [extracellular] + tryptophan [cytosol] => cysteine [cytosol] + Na+ [cytosol] + tryptophan [extracellular]
   Genes: SLC7A6

1011. HMR_5542
   cysteine [cytosol] + tyrosine [extracellular] => cysteine [extracellular] + tyrosine [cytosol]
   Genes: SLC7A5

1012. HMR_5713
   cysteine [extracellular] + Na+ [extracellular] + phenylalanine [cytosol] => cysteine [cytosol] + Na+ [cytosol] + phenylalanine [extracellular]
   Genes: SLC7A6

1013. HMR_5551
   cysteine [cytosol] + proline [extracellular] => cysteine [extracellular] + proline [cytosol]
   Genes: SLC7A5

1014. HMR_5714
   cysteine [extracellular] + Na+ [extracellular] + tyrosine [cytosol] => cysteine [cytosol] + Na+ [cytosol] + tyrosine [extracellular]
   Genes: SLC7A6

1015. HMR_5553
   cysteine [cytosol] + valine [extracellular] => cysteine [extracellular] + valine [cytosol]
   Genes: SLC7A5

1016. HMR_5715
   cysteine [extracellular] + leucine [cytosol] + Na+ [extracellular] => cysteine [cytosol] + leucine [extracellular] + Na+ [cytosol]
   Genes: SLC7A6

1017. HMR_5554
   cysteine [cytosol] + threonine [extracellular] => cysteine [extracellular] + threonine [cytosol]
   Genes: SLC7A5

1018. HMR_5716
   cysteine [extracellular] + Na+ [extracellular] + proline [cytosol] => cysteine [cytosol] + Na+ [cytosol] + proline [extracellular]
   Genes: SLC7A6

1019. HMR_5555
   cysteine [cytosol] + homoserine [extracellular] => cysteine [extracellular] + homoserine [cytosol]
   Genes: SLC7A5

1020. HMR_5717
   asparagine [cytosol] + cysteine [extracellular] + Na+ [extracellular] => asparagine [extracellular] + cysteine [cytosol] + Na+ [cytosol]
   Genes: SLC7A6 or SLC1A5 or SLC1A4

1021. HMR_5884
   asparagine [extracellular] + Na+ [extracellular] + ornithine [cytosol] => asparagine [cytosol] + Na+ [cytosol] + ornithine [extracellular]
   Genes: SLC7A6

1022. HMR_5687
   asparagine [cytosol] + Na+ [extracellular] + phenylalanine [extracellular] => asparagine [extracellular] + Na+ [cytosol] + phenylalanine [cytosol]
   Genes: SLC7A6

1023. HMR_5885
   asparagine [extracellular] + histidine [cytosol] + Na+ [extracellular] => asparagine [cytosol] + histidine [extracellular] + Na+ [cytosol]
   Genes: SLC7A6

1024. HMR_5702
   asparagine [cytosol] + Na+ [extracellular] + tyrosine [extracellular] => asparagine [extracellular] + Na+ [cytosol] + tyrosine [cytosol]
   Genes: SLC7A6

1025. HMR_5886
   asparagine [extracellular] + citrulline [cytosol] + Na+ [extracellular] => asparagine [cytosol] + citrulline [extracellular] + Na+ [cytosol]
   Genes: SLC7A6

1026. HMR_5732
   asparagine [cytosol] + leucine [extracellular] + Na+ [extracellular] => asparagine [extracellular] + leucine [cytosol] + Na+ [cytosol]
   Genes: SLC7A6

1027. HMR_6382
   asparagine [extracellular] + H+ [cytosol] + Na+ [extracellular] => asparagine [cytosol] + H+ [extracellular] + Na+ [cytosol]
   Genes: SLC38A5 or SLC38A1 or SLC38A2

1028. HMR_5747
   asparagine [cytosol] + Na+ [extracellular] + proline [extracellular] => asparagine [extracellular] + Na+ [cytosol] + proline [cytosol]
   Genes: SLC7A6

1029. (reversible)
   asparagine [extracellular] + glycine [cytosol] => asparagine [cytosol] + glycine [extracellular]
   Genes: SLC7A5

1030. HMR_5778
   asparagine [cytosol] + Na+ [extracellular] + valine [extracellular] => asparagine [extracellular] + Na+ [cytosol] + valine [cytosol]
   Genes: SLC7A6

1031. (reversible)
   asparagine [extracellular] + glutamine [cytosol] => asparagine [cytosol] + glutamine [extracellular]
   Genes: SLC7A5

1032. HMR_5793
   asparagine [cytosol] + Na+ [extracellular] + threonine [extracellular] => asparagine [extracellular] + Na+ [cytosol] + threonine [cytosol]
   Genes: SLC7A6 or SLC1A5

1033. (reversible)
   asparagine [extracellular] + serine [cytosol] => asparagine [cytosol] + serine [extracellular]
   Genes: SLC7A5

1034. HMR_5808
   asparagine [cytosol] + homoserine [extracellular] + Na+ [extracellular] => asparagine [extracellular] + homoserine [cytosol] + Na+ [cytosol]
   Genes: SLC7A6

1035. (reversible)
   asparagine [extracellular] + methionine [cytosol] => asparagine [cytosol] + methionine [extracellular]
   Genes: SLC7A5

1036. HMR_5823
   asparagine [cytosol] + isoleucine [extracellular] + Na+ [extracellular] => asparagine [extracellular] + isoleucine [cytosol] + Na+ [cytosol]
   Genes: SLC7A6

1037. (reversible)
   asparagine [extracellular] + tryptophan [cytosol] => asparagine [cytosol] + tryptophan [extracellular]
   Genes: SLC7A5

1038. (reversible)
   alanine [extracellular] + asparagine [cytosol] => alanine [cytosol] + asparagine [extracellular]
   Genes: SLC7A5

1039. (reversible)
   asparagine [extracellular] + phenylalanine [cytosol] => asparagine [cytosol] + phenylalanine [extracellular]
   Genes: SLC7A5

1040. HMR_5319
   Na+ [extracellular] + phenylalanine [extracellular] => Na+ [cytosol] + phenylalanine [cytosol]
   Genes: SLC7A2 or SLC38A1 or SLC38A2 or SLC7A1

1041. HMR_5082
   phenylalanine [cytosol] => phenylalanine [extracellular]
   Genes: SLC7A2 or SLC7A5 or SLC36A1 or SLC7A1 or SLC43A1 or SLC7A7 or SLC43A2

1042. HMR_5463
   glycine [cytosol] + phenylalanine [extracellular] => glycine [extracellular] + phenylalanine [cytosol]
   Genes: SLC7A5

1043. HMR_5588
   glutamine [cytosol] + glycine [extracellular] + Na+ [extracellular] => glutamine [extracellular] + glycine [cytosol] + Na+ [cytosol]
   Genes: SLC7A6 or SLC7A5

1044. HMR_5625
   glutamine [extracellular] + leucine [cytosol] + Na+ [extracellular] => glutamine [cytosol] + leucine [extracellular] + Na+ [cytosol]
   Genes: SLC7A6 or SLC7A5

1045. HMR_5497
   glutamine [cytosol] + threonine [extracellular] => glutamine [extracellular] + threonine [cytosol]
   Genes: SLC7A5 or SLC3A2

1046. HMR_5626
   glutamine [extracellular] + Na+ [extracellular] + proline [cytosol] => glutamine [cytosol] + Na+ [cytosol] + proline [extracellular]
   Genes: SLC7A6 or SLC7A5

1047. HMR_5498
   glutamine [cytosol] + homoserine [extracellular] => glutamine [extracellular] + homoserine [cytosol]
   Genes: SLC7A5

1048. HMR_5628
   glutamine [extracellular] + Na+ [extracellular] + valine [cytosol] => glutamine [cytosol] + Na+ [cytosol] + valine [extracellular]
   Genes: SLC7A6 or SLC7A5

1049. HMR_5499
   glutamine [cytosol] + isoleucine [extracellular] => glutamine [extracellular] + isoleucine [cytosol]
   Genes: SLC7A5

1050. HMR_5629
   glutamine [extracellular] + Na+ [extracellular] + threonine [cytosol] => glutamine [cytosol] + Na+ [cytosol] + threonine [extracellular]
   Genes: SLC7A6 or SLC1A5

1051. HMR_5634
   glutamine [cytosol] + Na+ [extracellular] + serine [extracellular] => glutamine [extracellular] + Na+ [cytosol] + serine [cytosol]
   Genes: SLC7A6 or SLC1A5

1052. HMR_5630
   glutamine [extracellular] + homoserine [cytosol] + Na+ [extracellular] => glutamine [cytosol] + homoserine [extracellular] + Na+ [cytosol]
   Genes: SLC7A6 or SLC7A5

1053. HMR_5649
   glutamine [cytosol] + methionine [extracellular] + Na+ [extracellular] => glutamine [extracellular] + methionine [cytosol] + Na+ [cytosol]
   Genes: SLC7A6 or SLC7A5

1054. HMR_5631
   glutamine [extracellular] + isoleucine [cytosol] + Na+ [extracellular] => glutamine [cytosol] + isoleucine [extracellular] + Na+ [cytosol]
   Genes: SLC7A6 or SLC7A5

1055. HMR_5664
   glutamine [cytosol] + Na+ [extracellular] + tryptophan [extracellular] => glutamine [extracellular] + Na+ [cytosol] + tryptophan [cytosol]
   Genes: SLC7A6 or SLC7A5

1056. HMR_5837
   glutamine [extracellular] + lysine [cytosol] + Na+ [extracellular] => glutamine [cytosol] + lysine [extracellular] + Na+ [cytosol]
   Genes: SLC7A6

1057. HMR_5679
   glutamine [cytosol] + Na+ [extracellular] + phenylalanine [extracellular] => glutamine [extracellular] + Na+ [cytosol] + phenylalanine [cytosol]
   Genes: SLC7A6

1058. HMR_5839
   glutamine [extracellular] + Na+ [extracellular] + ornithine [cytosol] => glutamine [cytosol] + Na+ [cytosol] + ornithine [extracellular]
   Genes: SLC7A6

1059. HMR_5694
   glutamine [cytosol] + Na+ [extracellular] + tyrosine [extracellular] => glutamine [extracellular] + Na+ [cytosol] + tyrosine [cytosol]
   Genes: SLC7A6

1060. HMR_5840
   glutamine [extracellular] + histidine [cytosol] + Na+ [extracellular] => glutamine [cytosol] + histidine [extracellular] + Na+ [cytosol]
   Genes: SLC7A6

1061. HMR_5724
   glutamine [cytosol] + leucine [extracellular] + Na+ [extracellular] => glutamine [extracellular] + leucine [cytosol] + Na+ [cytosol]
   Genes: SLC7A6

1062. HMR_5841
   citrulline [cytosol] + glutamine [extracellular] + Na+ [extracellular] => citrulline [extracellular] + glutamine [cytosol] + Na+ [cytosol]
   Genes: SLC7A6

1063. (reversible)
   citrulline [extracellular] => citrulline [cytosol]
   Genes: SLC7A2

1064. HMR_4849
   citrulline [cytosol] => citrulline [extracellular]
   Genes: SLC7A2

1065. (reversible)
   citrulline [extracellular] + lysine [cytosol] => citrulline [cytosol] + lysine [extracellular]
   Genes: SLC7A6 or SLC7A5

1066. HMR_5581
   citrulline [cytosol] + lysine [extracellular] => citrulline [extracellular] + lysine [cytosol]
   Genes: SLC7A6 or SLC7A5

1067. (reversible)
   citrulline [extracellular] + histidine [cytosol] => citrulline [cytosol] + histidine [extracellular]
   Genes: SLC7A6 or SLC7A5

1068. HMR_5586
   citrulline [cytosol] + histidine [extracellular] => citrulline [extracellular] + histidine [cytosol]
   Genes: SLC7A6 or SLC7A5

1069. HMR_5070
   histidine [cytosol] => histidine [extracellular]
   Genes: SLC7A2 or SLC7A5 or SLC36A1 or SLC7A1 or SLC43A1 or SLC7A7 or SLC43A2

1070. HMR_5333
   histidine [extracellular] + Na+ [extracellular] => histidine [cytosol] + Na+ [cytosol]
   Genes: SLC38A2

1071. HMR_5580
   histidine [cytosol] + lysine [extracellular] => histidine [extracellular] + lysine [cytosol]
   Genes: SLC7A6 or SLC7A5

1072. HMR_6384
   H+ [cytosol] + histidine [extracellular] + Na+ [extracellular] => H+ [extracellular] + histidine [cytosol] + Na+ [cytosol]
   Genes: SLC38A5 or SLC38A2

1073. HMR_5585
   histidine [cytosol] + ornithine [extracellular] => histidine [extracellular] + ornithine [cytosol]
   Genes: SLC7A6 or SLC7A5

1074. Transport of L-Histidine by Y+Lat1 Or Y+Lat2 Transporters
   arginine [cytosol] + histidine [extracellular] + Na+ [extracellular] => arginine [extracellular] + histidine [cytosol] + Na+ [cytosol]
   Genes: (SLC7A6 and SLC3A2) or (SLC7A7 and SLC3A2)

1075. HMR_5830
   glycine [extracellular] + histidine [cytosol] + Na+ [extracellular] => glycine [cytosol] + histidine [extracellular] + Na+ [cytosol]
   Genes: SLC7A6

1076. HMR_5462
   glycine [cytosol] + tryptophan [extracellular] => glycine [extracellular] + tryptophan [cytosol]
   Genes: SLC7A5

1077. HMR_5589
   glycine [extracellular] + Na+ [extracellular] + serine [cytosol] => glycine [cytosol] + Na+ [cytosol] + serine [extracellular]
   Genes: SLC7A6 or SLC7A5

1078. HMR_5464
   glycine [cytosol] + tyrosine [extracellular] => glycine [extracellular] + tyrosine [cytosol]
   Genes: SLC7A5

1079. HMR_5590
   glycine [extracellular] + methionine [cytosol] + Na+ [extracellular] => glycine [cytosol] + methionine [extracellular] + Na+ [cytosol]
   Genes: SLC7A6 or SLC7A5

1080. HMR_5466
   glycine [cytosol] + leucine [extracellular] => glycine [extracellular] + leucine [cytosol]
   Genes: SLC7A5

1081. HMR_5591
   glycine [extracellular] + Na+ [extracellular] + tryptophan [cytosol] => glycine [cytosol] + Na+ [cytosol] + tryptophan [extracellular]
   Genes: SLC7A6 or SLC7A5

1082. HMR_5469
   glycine [cytosol] + valine [extracellular] => glycine [extracellular] + valine [cytosol]
   Genes: SLC7A5

1083. HMR_5592
   glycine [extracellular] + Na+ [extracellular] + phenylalanine [cytosol] => glycine [cytosol] + Na+ [cytosol] + phenylalanine [extracellular]
   Genes: SLC7A6 or SLC7A5

1084. HMR_5470
   glycine [cytosol] + threonine [extracellular] => glycine [extracellular] + threonine [cytosol]
   Genes: SLC7A5 or SLC3A2

1085. HMR_5593
   glycine [extracellular] + Na+ [extracellular] + tyrosine [cytosol] => glycine [cytosol] + Na+ [cytosol] + tyrosine [extracellular]
   Genes: SLC7A6 or SLC7A5

1086. HMR_5471
   glycine [cytosol] + homoserine [extracellular] => glycine [extracellular] + homoserine [cytosol]
   Genes: SLC7A5

1087. HMR_5594
   cysteine [cytosol] + glycine [extracellular] + Na+ [extracellular] => cysteine [extracellular] + glycine [cytosol] + Na+ [cytosol]
   Genes: SLC7A6 or SLC7A5

1088. HMR_5718
   cysteine [extracellular] + Na+ [extracellular] + valine [cytosol] => cysteine [cytosol] + Na+ [cytosol] + valine [extracellular]
   Genes: SLC7A6

1089. HMR_5556
   cysteine [cytosol] + isoleucine [extracellular] => cysteine [extracellular] + isoleucine [cytosol]
   Genes: SLC7A5

1090. HMR_5719
   cysteine [extracellular] + Na+ [extracellular] + threonine [cytosol] => cysteine [cytosol] + Na+ [cytosol] + threonine [extracellular]
   Genes: SLC7A6 or SLC1A5 or SLC1A4 or SLC7A11

1091. HMR_5639
   cysteine [cytosol] + Na+ [extracellular] + serine [extracellular] => cysteine [extracellular] + Na+ [cytosol] + serine [cytosol]
   Genes: SLC7A6 or SLC1A5 or SLC1A4

1092. HMR_5720
   cysteine [extracellular] + homoserine [cytosol] + Na+ [extracellular] => cysteine [cytosol] + homoserine [extracellular] + Na+ [cytosol]
   Genes: SLC7A6

1093. HMR_5654
   cysteine [cytosol] + methionine [extracellular] + Na+ [extracellular] => cysteine [extracellular] + methionine [cytosol] + Na+ [cytosol]
   Genes: SLC7A6 or SLC7A5

1094. HMR_5721
   cysteine [extracellular] + isoleucine [cytosol] + Na+ [extracellular] => cysteine [cytosol] + isoleucine [extracellular] + Na+ [cytosol]
   Genes: SLC7A6

1095. HMR_5669
   cysteine [cytosol] + Na+ [extracellular] + tryptophan [extracellular] => cysteine [extracellular] + Na+ [cytosol] + tryptophan [cytosol]
   Genes: SLC7A6 or SLC7A5

1096. HMR_5867
   cysteine [extracellular] + lysine [cytosol] + Na+ [extracellular] => cysteine [cytosol] + lysine [extracellular] + Na+ [cytosol]
   Genes: SLC7A6

1097. HMR_5684
   cysteine [cytosol] + Na+ [extracellular] + phenylalanine [extracellular] => cysteine [extracellular] + Na+ [cytosol] + phenylalanine [cytosol]
   Genes: SLC7A6

1098. HMR_5868
   arginine [cytosol] + cysteine [extracellular] + Na+ [extracellular] => arginine [extracellular] + cysteine [cytosol] + Na+ [cytosol]
   Genes: SLC7A6

1099. HMR_5699
   cysteine [cytosol] + Na+ [extracellular] + tyrosine [extracellular] => cysteine [extracellular] + Na+ [cytosol] + tyrosine [cytosol]
   Genes: SLC7A6

1100. HMR_5869
   cysteine [extracellular] + Na+ [extracellular] + ornithine [cytosol] => cysteine [cytosol] + Na+ [cytosol] + ornithine [extracellular]
   Genes: SLC7A6

1101. HMR_5730
   cysteine [cytosol] + leucine [extracellular] + Na+ [extracellular] => cysteine [extracellular] + leucine [cytosol] + Na+ [cytosol]
   Genes: SLC7A6

1102. HMR_5870
   cysteine [extracellular] + histidine [cytosol] + Na+ [extracellular] => cysteine [cytosol] + histidine [extracellular] + Na+ [cytosol]
   Genes: SLC7A6

1103. HMR_5745
   cysteine [cytosol] + Na+ [extracellular] + proline [extracellular] => cysteine [extracellular] + Na+ [cytosol] + proline [cytosol]
   Genes: SLC7A6

1104. HMR_5871
   citrulline [cytosol] + cysteine [extracellular] + Na+ [extracellular] => citrulline [extracellular] + cysteine [cytosol] + Na+ [cytosol]
   Genes: SLC7A6

1105. HMR_5775
   cysteine [cytosol] + Na+ [extracellular] + valine [extracellular] => cysteine [extracellular] + Na+ [cytosol] + valine [cytosol]
   Genes: SLC7A6

1106. HMR_6377
   cysteine [extracellular] + Na+ [extracellular] => cysteine [cytosol] + Na+ [cytosol]
   Genes: SLC1A5 or SLC1A4

1107. HMR_5790
   cysteine [cytosol] + Na+ [extracellular] + threonine [extracellular] => cysteine [extracellular] + Na+ [cytosol] + threonine [cytosol]
   Genes: SLC7A6 or SLC1A5 or SLC1A4

1108. Transport of L-Cysteine with Symport of Sodium And Antiport of Proton by Snat5 Transporter
   cysteine [extracellular] + H+ [cytosol] + Na+ [extracellular] => cysteine [cytosol] + H+ [extracellular] + Na+ [cytosol]
   Genes: SLC38A5

1109. HMR_5805
   cysteine [cytosol] + homoserine [extracellular] + Na+ [extracellular] => cysteine [extracellular] + homoserine [cytosol] + Na+ [cytosol]
   Genes: SLC7A6

1110. (reversible)
   cysteine [extracellular] + glycine [cytosol] => cysteine [cytosol] + glycine [extracellular]
   Genes: SLC7A5

1111. HMR_5820
   cysteine [cytosol] + isoleucine [extracellular] + Na+ [extracellular] => cysteine [extracellular] + isoleucine [cytosol] + Na+ [cytosol]
   Genes: SLC7A6

1112. (reversible)
   cysteine [extracellular] + glutamine [cytosol] => cysteine [cytosol] + glutamine [extracellular]
   Genes: SLC7A5 and SLC3A2

1113. (reversible)
   alanine [extracellular] + cysteine [cytosol] => alanine [cytosol] + cysteine [extracellular]
   Genes: SLC7A5

1114. (reversible)
   cysteine [extracellular] + serine [cytosol] => cysteine [cytosol] + serine [extracellular]
   Genes: SLC7A5

1115. (reversible)
   asparagine [extracellular] + cysteine [cytosol] => asparagine [cytosol] + cysteine [extracellular]
   Genes: SLC7A5

1116. (reversible)
   cysteine [extracellular] + methionine [cytosol] => cysteine [cytosol] + methionine [extracellular]
   Genes: SLC7A5

1117. Transport of L-Cysteine with Symport of Sodium And Antiport of Proton by Snat5 Transporter (reversible)
   cysteine [cytosol] + H+ [extracellular] + Na+ [cytosol] => cysteine [extracellular] + H+ [cytosol] + Na+ [extracellular]
   Genes: SLC38A5

1118. (reversible)
   cysteine [extracellular] + tryptophan [cytosol] => cysteine [cytosol] + tryptophan [extracellular]
   Genes: SLC7A5

1119. HMR_5512
   methionine [cytosol] + tryptophan [extracellular] => methionine [extracellular] + tryptophan [cytosol]
   Genes: SLC7A5

1120. HMR_5516
   leucine [cytosol] + methionine [extracellular] => leucine [extracellular] + methionine [cytosol]
   Genes: SLC7A5 and SLC3A2

1121. HMR_5315
   leucine [extracellular] + Na+ [extracellular] => leucine [cytosol] + Na+ [cytosol]
   Genes: SLC7A2 or SLC38A1 or SLC38A2 or SLC7A1 or SLC3A2

1122. HMR_5085
   leucine [cytosol] => leucine [extracellular]
   Genes: SLC7A2 or SLC7A5 or SLC36A1 or SLC7A1 or SLC43A1 or SLC7A7 or SLC43A2

1123. HMR_5561
   homoserine [cytosol] + leucine [extracellular] => homoserine [extracellular] + leucine [cytosol]
   Genes: SLC7A5

1124. HMR_5797
   glycine [cytosol] + homoserine [extracellular] + Na+ [extracellular] => glycine [extracellular] + homoserine [cytosol] + Na+ [cytosol]
   Genes: SLC7A6

1125. HMR_5595
   glycine [extracellular] + leucine [cytosol] + Na+ [extracellular] => glycine [cytosol] + leucine [extracellular] + Na+ [cytosol]
   Genes: SLC7A6 or SLC7A5

1126. HMR_5472
   glycine [cytosol] + isoleucine [extracellular] => glycine [extracellular] + isoleucine [cytosol]
   Genes: SLC7A5

1127. HMR_5596
   glycine [extracellular] + Na+ [extracellular] + proline [cytosol] => glycine [cytosol] + Na+ [cytosol] + proline [extracellular]
   Genes: SLC7A6 or SLC7A5

1128. HMR_5632
   glycine [cytosol] + Na+ [extracellular] + serine [extracellular] => glycine [extracellular] + Na+ [cytosol] + serine [cytosol]
   Genes: SLC7A6 or SLC7A5

1129. HMR_5598
   glycine [extracellular] + Na+ [extracellular] + valine [cytosol] => glycine [cytosol] + Na+ [cytosol] + valine [extracellular]
   Genes: SLC7A6 or SLC7A5

1130. HMR_5647
   glycine [cytosol] + methionine [extracellular] + Na+ [extracellular] => glycine [extracellular] + methionine [cytosol] + Na+ [cytosol]
   Genes: SLC7A6 or SLC7A5

1131. HMR_5599
   glycine [extracellular] + Na+ [extracellular] + threonine [cytosol] => glycine [cytosol] + Na+ [cytosol] + threonine [extracellular]
   Genes: SLC7A6 or SLC7A5

1132. HMR_5662
   glycine [cytosol] + Na+ [extracellular] + tryptophan [extracellular] => glycine [extracellular] + Na+ [cytosol] + tryptophan [cytosol]
   Genes: SLC7A6 or SLC7A5

1133. HMR_5600
   glycine [extracellular] + homoserine [cytosol] + Na+ [extracellular] => glycine [cytosol] + homoserine [extracellular] + Na+ [cytosol]
   Genes: SLC7A6 or SLC7A5

1134. HMR_5677
   glycine [cytosol] + Na+ [extracellular] + phenylalanine [extracellular] => glycine [extracellular] + Na+ [cytosol] + phenylalanine [cytosol]
   Genes: SLC7A6

1135. HMR_5601
   glycine [extracellular] + isoleucine [cytosol] + Na+ [extracellular] => glycine [cytosol] + isoleucine [extracellular] + Na+ [cytosol]
   Genes: SLC7A6 or SLC7A5

1136. HMR_5692
   glycine [cytosol] + Na+ [extracellular] + tyrosine [extracellular] => glycine [extracellular] + Na+ [cytosol] + tyrosine [cytosol]
   Genes: SLC7A6

1137. HMR_5827
   glycine [extracellular] + lysine [cytosol] + Na+ [extracellular] => glycine [cytosol] + lysine [extracellular] + Na+ [cytosol]
   Genes: SLC7A6

1138. HMR_5722
   glycine [cytosol] + leucine [extracellular] + Na+ [extracellular] => glycine [extracellular] + leucine [cytosol] + Na+ [cytosol]
   Genes: SLC7A6

Subsystem: Transport reactions